Retinol metabolism in Homo sapiens
Subsystem of ecModel_batch (SysBioChalmers/EnzymeConstrained_humanModels), a genome-scale metabolic model of Homo sapiens. It holds 133 reactions and 28 genes.

reaction | equation | compartment | EC | gene rule | PMID
(arm) | NADP+ + retinol => pmet_HMR_6632 | endoplasmic reticulum | - | RDH11 or RDH10 or DHRS3 | -
(No1) | 0.15432 prot_Q8TC12 [extracellular] + pmet_HMR_6632 [endoplasmic reticulum] => H+ [endoplasmic reticulum] + NADPH [endoplasmic reticulum] + retinal [endoplasmic reticulum] | several | - | RDH11 | -
(No1) | H2O [endoplasmic reticulum] + NAD+ [endoplasmic reticulum] + retinal [endoplasmic reticulum] + 1.3959e-06 prot_P00352 [extracellular] => 2 H+ [endoplasmic reticulum] + NADH [endoplasmic reticulum] + retinoate [endoplasmic reticulum] | several | - | ALDH1A1 | -
(reversible) | retinoate => 9-cis-retinoate | endoplasmic reticulum | - | - | -
HMR_6660 | 9-cis-retinoate => retinoate | endoplasmic reticulum | - | - | -
(arm) | H+ + NADPH + O2 + retinoate => pmet_HMR_6658 | endoplasmic reticulum | - | CYP2D6 or CYP1A1 or CYP4F11 | -
(No1) | 2.1786e-05 prot_P10635 [extracellular] + pmet_HMR_6658 [endoplasmic reticulum] => 18-hydroxy-all-trans-retinoate [endoplasmic reticulum] + H2O [endoplasmic reticulum] + NADP+ [endoplasmic reticulum] | several | - | CYP2D6 | -
(No2) | 2.1786e-05 prot_P04798 [extracellular] + pmet_HMR_6658 [endoplasmic reticulum] => 18-hydroxy-all-trans-retinoate [endoplasmic reticulum] + H2O [endoplasmic reticulum] + NADP+ [endoplasmic reticulum] | several | - | CYP1A1 | -
(No3) | 0.0006065 prot_Q9HBI6 [extracellular] + pmet_HMR_6658 [endoplasmic reticulum] => 18-hydroxy-all-trans-retinoate [endoplasmic reticulum] + H2O [endoplasmic reticulum] + NADP+ [endoplasmic reticulum] | several | - | CYP4F11 | -
(No1) | H+ [endoplasmic reticulum] + NADPH [endoplasmic reticulum] + O2 [endoplasmic reticulum] + retinoate [endoplasmic reticulum] + 1.177e-05 prot_O43174 [extracellular] => 4-hydroxy-all-trans-retinoate [endoplasmic reticulum] + H2O [endoplasmic reticulum] + NADP+ [endoplasmic reticulum] | several | - | CYP26A1 | -
(No1) | 4-hydroxy-all-trans-retinoate [endoplasmic reticulum] + NADPH [endoplasmic reticulum] + O2 [endoplasmic reticulum] + 1.177e-05 prot_Q9NR63 [extracellular] => 4-oxo-all-trans-retinoate [endoplasmic reticulum] + H+ [endoplasmic reticulum] + H2O [endoplasmic reticulum] + NADP+ [endoplasmic reticulum] | several | - | CYP26B1 | -
(reversible) (No1) | 2 H+ [endoplasmic reticulum] + NADH [endoplasmic reticulum] + retinoate [endoplasmic reticulum] + 0.0039683 prot_P00352 [extracellular] => 13-cis-retinal [endoplasmic reticulum] + H2O [endoplasmic reticulum] + NAD+ [endoplasmic reticulum] | several | - | ALDH1A1 | -
(No1) | 13-cis-retinal [endoplasmic reticulum] + H2O [endoplasmic reticulum] + NAD+ [endoplasmic reticulum] + 8.4175e-05 prot_P00352 [extracellular] => 2 H+ [endoplasmic reticulum] + NADH [endoplasmic reticulum] + retinoate [endoplasmic reticulum] | several | - | ALDH1A1 | -
(No1) | 13-cis-retinal [endoplasmic reticulum] + H2O [endoplasmic reticulum] + NAD+ [endoplasmic reticulum] + 8.4175e-05 prot_P00352 [extracellular] => 13-cis-retinoate [endoplasmic reticulum] + 2 H+ [endoplasmic reticulum] + NADH [endoplasmic reticulum] | several | - | ALDH1A1 | -
(No1) | 13-cis-retinoate [endoplasmic reticulum] + H+ [endoplasmic reticulum] + NADPH [endoplasmic reticulum] + O2 [endoplasmic reticulum] + 1.177e-05 prot_Q9NR63 [extracellular] => 4-oxo-13-cis-retinoate [endoplasmic reticulum] + H2O [endoplasmic reticulum] + NADP+ [endoplasmic reticulum] | several | - | CYP26B1 | -
(reversible) (No1) | 13-cis-retinoate [endoplasmic reticulum] + 2 H+ [endoplasmic reticulum] + NADH [endoplasmic reticulum] + 0.0039683 prot_P00352 [extracellular] => 13-cis-retinal [endoplasmic reticulum] + H2O [endoplasmic reticulum] + NAD+ [endoplasmic reticulum] | several | - | ALDH1A1 | -
(No1) | 13-cis-retinal [endoplasmic reticulum] + H+ [endoplasmic reticulum] + NADPH [endoplasmic reticulum] + O2 [endoplasmic reticulum] + 1.177e-05 prot_O43174 [extracellular] => 4-OH-13-cis-retinal [endoplasmic reticulum] + H2O [endoplasmic reticulum] + NADP+ [endoplasmic reticulum] | several | - | CYP26A1 | -
(No1) | 9-cis-retinoate [endoplasmic reticulum] + NADPH [endoplasmic reticulum] + O2 [endoplasmic reticulum] + 1.177e-05 prot_Q9NR63 [extracellular] => 4-oxo-9-cis-retinoate [endoplasmic reticulum] + H+ [endoplasmic reticulum] + H2O [endoplasmic reticulum] + NADP+ [endoplasmic reticulum] | several | - | CYP26B1 | -
(No1) | 4-oxo-9-cis-retinoate [endoplasmic reticulum] + UDP-glucuronate [endoplasmic reticulum] + 1.9399e-07 prot_P36537 [extracellular] => 4-oxo-9-cis-retinoyl-beta-glucuronide [endoplasmic reticulum] + UDP [endoplasmic reticulum] | several | - | UGT2B10 | -
(reversible) (No1) | 9-cis-retinoate [endoplasmic reticulum] + 2 H+ [endoplasmic reticulum] + NADH [endoplasmic reticulum] + 0.0039683 prot_P00352 [extracellular] => 9-cis-retinal [endoplasmic reticulum] + H2O [endoplasmic reticulum] + NAD+ [endoplasmic reticulum] | several | - | ALDH1A1 | -
(No1) | 9-cis-retinal [endoplasmic reticulum] + H2O [endoplasmic reticulum] + NAD+ [endoplasmic reticulum] + 8.4175e-05 prot_P00352 [extracellular] => 9-cis-retinoate [endoplasmic reticulum] + 2 H+ [endoplasmic reticulum] + NADH [endoplasmic reticulum] | several | - | ALDH1A1 | -
(No1) | 9-cis-retinal [endoplasmic reticulum] + H+ [endoplasmic reticulum] + NADPH [endoplasmic reticulum] + O2 [endoplasmic reticulum] + 2.1786e-05 prot_P05177 [extracellular] => 4-OH-9-cis-retinal [endoplasmic reticulum] + H2O [endoplasmic reticulum] + NADP+ [endoplasmic reticulum] | several | - | CYP1A2 | -
(No1) | 4-OH-9-cis-retinal [endoplasmic reticulum] + NADPH [endoplasmic reticulum] + O2 [endoplasmic reticulum] + 2.1786e-05 prot_P05177 [extracellular] => 4-oxo-9-cis-retinal [endoplasmic reticulum] + H+ [endoplasmic reticulum] + H2O [endoplasmic reticulum] + NADP+ [endoplasmic reticulum] | several | - | CYP1A2 | -
(No1) | H+ [endoplasmic reticulum] + NADPH [endoplasmic reticulum] + O2 [endoplasmic reticulum] + retinal [endoplasmic reticulum] + 2.1786e-05 prot_P05177 [extracellular] => 4-OH-retinal [endoplasmic reticulum] + H2O [endoplasmic reticulum] + NADP+ [endoplasmic reticulum] | several | - | CYP1A2 | -
(No2) | 0.15432 prot_Q8IZV5 [extracellular] + pmet_HMR_6632 [endoplasmic reticulum] => H+ [endoplasmic reticulum] + NADPH [endoplasmic reticulum] + retinal [endoplasmic reticulum] | several | - | RDH10 | -
(No3) | 0.15432 prot_O75911 [extracellular] + pmet_HMR_6632 [endoplasmic reticulum] => H+ [endoplasmic reticulum] + NADPH [endoplasmic reticulum] + retinal [endoplasmic reticulum] | several | - | DHRS3 | -
(arm) | NAD+ + retinol => pmet_HMR_6633 | endoplasmic reticulum | - | HSD17B6 or RDH5 or ADH5 | -
(No1) | 0.00098155 prot_O14756 [extracellular] + pmet_HMR_6633 [endoplasmic reticulum] => H+ [endoplasmic reticulum] + NADH [endoplasmic reticulum] + retinal [endoplasmic reticulum] | several | - | HSD17B6 | -
(No2) | 2.2401e-09 prot_Q92781 [extracellular] + pmet_HMR_6633 [endoplasmic reticulum] => H+ [endoplasmic reticulum] + NADH [endoplasmic reticulum] + retinal [endoplasmic reticulum] | several | - | RDH5 | -
(No3) | 1.5288e-07 prot_P11766 [extracellular] + pmet_HMR_6633 [endoplasmic reticulum] => H+ [endoplasmic reticulum] + NADH [endoplasmic reticulum] + retinal [endoplasmic reticulum] | several | - | ADH5 | -
(No1) | H+ [endoplasmic reticulum] + NADPH [endoplasmic reticulum] + O2 [endoplasmic reticulum] + retinol [endoplasmic reticulum] + 1.177e-05 prot_Q9NR63 [extracellular] => 4-hydroxyvitamin A1 [endoplasmic reticulum] + H2O [endoplasmic reticulum] + NADP+ [endoplasmic reticulum] | several | - | CYP26B1 | -
(No1) | 4-OH-9-cis-retinal [cytosol] + NADPH [cytosol] + O2 [cytosol] + 2.1786e-05 prot_P05177 [extracellular] => 4-oxo-9-cis-retinal [cytosol] + H+ [cytosol] + H2O [cytosol] + NADP+ [cytosol] | several | - | CYP1A2 | -
HMR_6651 | retinal => 11-cis-retinal | cytosol | - | RBP2 | -
(arm) | 11-cis-retinal + H+ + NADH => pmet_HMR_6638 | cytosol | - | HSD17B6 or RDH5 or DHRS4 or DHRS4L2 or RBP3 | -
(No1) | 0.0004067 prot_O14756 [extracellular] + pmet_HMR_6638 [cytosol] => 11-cis-retinol [cytosol] + NAD+ [cytosol] | several | - | HSD17B6 | -
HMR_8711 | 11-cis-retinol => retinol | cytosol | - | - | -
(reversible) | retinol => 11-cis-retinol | cytosol | - | - | -
(arm) | 11-cis-retinol + PC-LD pool => pmet_HMR_6639 | cytosol | - | DGAT2 or DGAT1 | -
(No1) | 0.031746 prot_Q96PD7 [extracellular] + pmet_HMR_6639 [cytosol] => 11-cis-retinyl-palmitate [cytosol] + 1-lysolecithin pool [cytosol] | several | - | DGAT2 | -
(reversible) (arm) | 11-cis-retinyl-palmitate + CoA => pmet_HMR_6671_REV | cytosol | - | DGAT2 or DGAT1 | -
(reversible) (No1) | 0.031746 prot_Q96PD7 [extracellular] + pmet_HMR_6671_REV [cytosol] => 11-cis-retinol [cytosol] + palmitoyl-CoA [cytosol] | several | - | DGAT2 | -
(arm) | 11-cis-retinol + palmitoyl-CoA => pmet_HMR_6671 | cytosol | - | DGAT2 or DGAT1 | -
(No1) | 0.00030193 prot_Q96PD7 [extracellular] + pmet_HMR_6671 [cytosol] => 11-cis-retinyl-palmitate [cytosol] + CoA [cytosol] | several | - | DGAT2 | -
(No2) | 0.00030193 prot_O75907 [extracellular] + pmet_HMR_6671 [cytosol] => 11-cis-retinyl-palmitate [cytosol] + CoA [cytosol] | several | - | DGAT1 | -
(reversible) (arm) | 11-cis-retinol + NAD+ => pmet_HMR_6638_REV | cytosol | - | HSD17B6 or RDH5 or DHRS4 or DHRS4L2 or RBP3 | -
(reversible) (No1) | 0.00098155 prot_O14756 [extracellular] + pmet_HMR_6638_REV [cytosol] => 11-cis-retinal [cytosol] + H+ [cytosol] + NADH [cytosol] | several | - | HSD17B6 | -
(arm) | 11-cis-retinal + H+ + NADPH => pmet_HMR_8709 | cytosol | - | HSD17B6 or RDH5 or DHRS4 or DHRS4L2 or RBP3 | -
(No1) | 4.7893e-05 prot_O14756 [extracellular] + pmet_HMR_8709 [cytosol] => 11-cis-retinol [cytosol] + NADP+ [cytosol] | several | - | HSD17B6 | -
(reversible) (arm) | 11-cis-retinol + NADP+ => pmet_HMR_8709_REV | cytosol | - | HSD17B6 or RDH5 or DHRS4 or DHRS4L2 or RBP3 | -
(reversible) (No1) | 4.7893e-05 prot_O14756 [extracellular] + pmet_HMR_8709_REV [cytosol] => 11-cis-retinal [cytosol] + H+ [cytosol] + NADPH [cytosol] | several | - | HSD17B6 | -
(reversible) (No2) | 2.2401e-09 prot_Q92781 [extracellular] + pmet_HMR_8709_REV [cytosol] => 11-cis-retinal [cytosol] + H+ [cytosol] + NADPH [cytosol] | several | - | RDH5 | -
(reversible) (No3) | 1.1431e-06 prot_Q9BTZ2 [extracellular] + pmet_HMR_8709_REV [cytosol] => 11-cis-retinal [cytosol] + H+ [cytosol] + NADPH [cytosol] | several | - | DHRS4 | -
(reversible) (No4) | 1.1067e-06 prot_Q6PKH6 [extracellular] + pmet_HMR_8709_REV [cytosol] => 11-cis-retinal [cytosol] + H+ [cytosol] + NADPH [cytosol] | several | - | DHRS4L2 | -
(reversible) (No5) | 1.1431e-06 prot_P10745 [extracellular] + pmet_HMR_8709_REV [cytosol] => 11-cis-retinal [cytosol] + H+ [cytosol] + NADPH [cytosol] | several | - | RBP3 | -
(No2) | 2.2401e-09 prot_Q92781 [extracellular] + pmet_HMR_8709 [cytosol] => 11-cis-retinol [cytosol] + NADP+ [cytosol] | several | - | RDH5 | -
(No3) | 1.5518e-06 prot_Q9BTZ2 [extracellular] + pmet_HMR_8709 [cytosol] => 11-cis-retinol [cytosol] + NADP+ [cytosol] | several | - | DHRS4 | -
(No4) | 1.5518e-06 prot_Q6PKH6 [extracellular] + pmet_HMR_8709 [cytosol] => 11-cis-retinol [cytosol] + NADP+ [cytosol] | several | - | DHRS4L2 | -
(No5) | 1.5518e-06 prot_P10745 [extracellular] + pmet_HMR_8709 [cytosol] => 11-cis-retinol [cytosol] + NADP+ [cytosol] | several | - | RBP3 | -
(reversible) (No2) | 2.2401e-09 prot_Q92781 [extracellular] + pmet_HMR_6638_REV [cytosol] => 11-cis-retinal [cytosol] + H+ [cytosol] + NADH [cytosol] | several | - | RDH5 | -
(reversible) (No3) | 1.1292e-06 prot_Q9BTZ2 [extracellular] + pmet_HMR_6638_REV [cytosol] => 11-cis-retinal [cytosol] + H+ [cytosol] + NADH [cytosol] | several | - | DHRS4 | -
(reversible) (No4) | 1.5288e-07 prot_Q6PKH6 [extracellular] + pmet_HMR_6638_REV [cytosol] => 11-cis-retinal [cytosol] + H+ [cytosol] + NADH [cytosol] | several | - | DHRS4L2 | -
(reversible) (No5) | 0.00098155 prot_P10745 [extracellular] + pmet_HMR_6638_REV [cytosol] => 11-cis-retinal [cytosol] + H+ [cytosol] + NADH [cytosol] | several | - | RBP3 | -
(reversible) (No2) | 0.031746 prot_O75907 [extracellular] + pmet_HMR_6671_REV [cytosol] => 11-cis-retinol [cytosol] + palmitoyl-CoA [cytosol] | several | - | DGAT1 | -
(No2) | 0.031746 prot_O75907 [extracellular] + pmet_HMR_6639 [cytosol] => 11-cis-retinyl-palmitate [cytosol] + 1-lysolecithin pool [cytosol] | several | - | DGAT1 | -
(arm) | NADP+ + retinol => pmet_HMR_6630 | cytosol | - | RDH11 or RDH10 or DHRS3 | -
(No1) | pmet_HMR_6630 [cytosol] + 0.15432 prot_Q8TC12 [extracellular] => H+ [cytosol] + NADPH [cytosol] + retinal [cytosol] | several | - | RDH11 | -
(reversible) | PE-LD pool + retinal => APE + H+ + H2O | cytosol | - | - | -
HMR_6690 | APE + H+ + H2O => PE-LD pool + retinal | cytosol | - | - | -
(reversible) | APE + H+ + retinal => A2PE-H2 + H2O | cytosol | - | - | -
HMR_6691 | A2PE-H2 + H2O => APE + H+ + retinal | cytosol | - | - | -
(reversible) | retinal => 9-cis-retinal | cytosol | - | - | -
HMR_8702 | 9-cis-retinal => retinal | cytosol | - | - | -
(reversible) | retinal => 13-cis-retinal | cytosol | - | - | -
HMR 6672 | 13-cis-retinal => retinal | cytosol | - | - | -
(No1) | H2O [cytosol] + NAD+ [cytosol] + retinal [cytosol] + 1.3959e-06 prot_P00352 [extracellular] => 2 H+ [cytosol] + NADH [cytosol] + retinoate [cytosol] | several | - | ALDH1A1 | -
(reversible) | retinoate => 9-cis-retinoate | cytosol | - | - | -
HMR_6659 | 9-cis-retinoate => retinoate | cytosol | - | - | -
(arm) | H+ + NADPH + O2 + retinoate => pmet_HMR_6657 | cytosol | - | CYP2D6 or CYP1A1 or CYP4F11 | -
(No1) | 2.1786e-05 prot_P10635 [extracellular] + pmet_HMR_6657 [cytosol] => 18-hydroxy-all-trans-retinoate [cytosol] + H2O [cytosol] + NADP+ [cytosol] | several | - | CYP2D6 | -
(No2) | 2.1786e-05 prot_P04798 [extracellular] + pmet_HMR_6657 [cytosol] => 18-hydroxy-all-trans-retinoate [cytosol] + H2O [cytosol] + NADP+ [cytosol] | several | - | CYP1A1 | -
(No3) | 0.0006065 prot_Q9HBI6 [extracellular] + pmet_HMR_6657 [cytosol] => 18-hydroxy-all-trans-retinoate [cytosol] + H2O [cytosol] + NADP+ [cytosol] | several | - | CYP4F11 | -
(No1) | H+ [cytosol] + NADPH [cytosol] + O2 [cytosol] + retinoate [cytosol] + 1.177e-05 prot_O43174 [extracellular] => 4-hydroxy-all-trans-retinoate [cytosol] + H2O [cytosol] + NADP+ [cytosol] | several | - | CYP26A1 | -
(No1) | 4-hydroxy-all-trans-retinoate [cytosol] + NADPH [cytosol] + O2 [cytosol] + 1.177e-05 prot_Q9NR63 [extracellular] => 4-oxo-all-trans-retinoate [cytosol] + H+ [cytosol] + H2O [cytosol] + NADP+ [cytosol] | several | - | CYP26B1 | -
(reversible) (No1) | retinoate [cytosol] + 2.8935e-08 prot_P09488 [extracellular] => 13-cis-retinoate [cytosol] | several | - | GSTM1 | -
(No1) | 13-cis-retinoate [cytosol] + 2.8935e-08 prot_P09488 [extracellular] => retinoate [cytosol] | several | - | GSTM1 | -
(No1) | 13-cis-retinoate [cytosol] + H+ [cytosol] + NADPH [cytosol] + O2 [cytosol] + 1.177e-05 prot_Q9NR63 [extracellular] => 5,8-epoxy-13-cis-retinoate [cytosol] + H2O [cytosol] + NADP+ [cytosol] | several | - | CYP26B1 | -
(reversible) (No1) | 13-cis-retinoate [cytosol] + 2 H+ [cytosol] + NADH [cytosol] + 0.0039683 prot_P00352 [extracellular] => 13-cis-retinal [cytosol] + H2O [cytosol] + NAD+ [cytosol] | several | - | ALDH1A1 | -
(No1) | 13-cis-retinal [cytosol] + H2O [cytosol] + NAD+ [cytosol] + 8.4175e-05 prot_P00352 [extracellular] => 13-cis-retinoate [cytosol] + 2 H+ [cytosol] + NADH [cytosol] | several | - | ALDH1A1 | -
(No1) | 13-cis-retinal [cytosol] + H+ [cytosol] + NADPH [cytosol] + O2 [cytosol] + 1.177e-05 prot_O43174 [extracellular] => 4-OH-13-cis-retinal [cytosol] + H2O [cytosol] + NADP+ [cytosol] | several | - | CYP26A1 | -
(No1) | 13-cis-retinal [cytosol] + H+ [cytosol] + NADH [cytosol] + 2.2401e-09 prot_Q92781 [extracellular] => 13-cis-retinol [cytosol] + NAD+ [cytosol] | several | - | RDH5 | -
(reversible) (No1) | 13-cis-retinol [cytosol] + NAD+ [cytosol] + 2.2401e-09 prot_Q92781 [extracellular] => 13-cis-retinal [cytosol] + H+ [cytosol] + NADH [cytosol] | several | - | RDH5 | -
(No1) | 9-cis-retinoate [cytosol] + NADPH [cytosol] + O2 [cytosol] + 1.177e-05 prot_Q9NR63 [extracellular] => 4-oxo-9-cis-retinoate [cytosol] + H+ [cytosol] + H2O [cytosol] + NADP+ [cytosol] | several | - | CYP26B1 | -
(No1) | 4-oxo-9-cis-retinoate [cytosol] + UDP-glucuronate [cytosol] + 1.9399e-07 prot_P36537 [extracellular] => 4-oxo-9-cis-retinoyl-beta-glucuronide [cytosol] + UDP [cytosol] | several | - | UGT2B10 | -
(reversible) (No1) | 4-oxo-9-cis-retinoyl-beta-glucuronide [cytosol] + UDP [cytosol] + 1.9399e-07 prot_P36537 [extracellular] => 4-oxo-9-cis-retinoate [cytosol] + UDP-glucuronate [cytosol] | several | - | UGT2B10 | -
(arm) | 9-cis-retinal + H+ + NADH => pmet_HMR_6644 | cytosol | - | HSD17B6 or RDH5 or DHRS4 or DHRS4L2 or RBP3 | -
(No1) | 0.0004067 prot_O14756 [extracellular] + pmet_HMR_6644 [cytosol] => 9-cis-retinol [cytosol] + NAD+ [cytosol] | several | - | HSD17B6 | -
(reversible) (arm) | 9-cis-retinol + NAD+ => pmet_HMR_6644_REV | cytosol | - | HSD17B6 or RDH5 or DHRS4 or DHRS4L2 or RBP3 | -
(reversible) (No1) | 0.00098155 prot_O14756 [extracellular] + pmet_HMR_6644_REV [cytosol] => 9-cis-retinal [cytosol] + H+ [cytosol] + NADH [cytosol] | several | - | HSD17B6 | -
(reversible) (No2) | 2.2401e-09 prot_Q92781 [extracellular] + pmet_HMR_6644_REV [cytosol] => 9-cis-retinal [cytosol] + H+ [cytosol] + NADH [cytosol] | several | - | RDH5 | -
(reversible) (No3) | 1.1292e-06 prot_Q9BTZ2 [extracellular] + pmet_HMR_6644_REV [cytosol] => 9-cis-retinal [cytosol] + H+ [cytosol] + NADH [cytosol] | several | - | DHRS4 | -
(reversible) (No4) | 1.5288e-07 prot_Q6PKH6 [extracellular] + pmet_HMR_6644_REV [cytosol] => 9-cis-retinal [cytosol] + H+ [cytosol] + NADH [cytosol] | several | - | DHRS4L2 | -
(reversible) (No5) | 0.00098155 prot_P10745 [extracellular] + pmet_HMR_6644_REV [cytosol] => 9-cis-retinal [cytosol] + H+ [cytosol] + NADH [cytosol] | several | - | RBP3 | -
(No2) | 2.2401e-09 prot_Q92781 [extracellular] + pmet_HMR_6644 [cytosol] => 9-cis-retinol [cytosol] + NAD+ [cytosol] | several | - | RDH5 | -
(No3) | 0.0039683 prot_Q9BTZ2 [extracellular] + pmet_HMR_6644 [cytosol] => 9-cis-retinol [cytosol] + NAD+ [cytosol] | several | - | DHRS4 | -
(No4) | 5.4466e-07 prot_Q6PKH6 [extracellular] + pmet_HMR_6644 [cytosol] => 9-cis-retinol [cytosol] + NAD+ [cytosol] | several | - | DHRS4L2 | -
(No5) | 0.0004067 prot_P10745 [extracellular] + pmet_HMR_6644 [cytosol] => 9-cis-retinol [cytosol] + NAD+ [cytosol] | several | - | RBP3 | -
HMR_6692 | A2PE-H2 + FAD => A2PE + FADH2 | cytosol | - | - | -
HMR_6693 | A2PE + H2O => N-retinylidene-N-retinylethanolamine + phosphatidate-LD-PE pool | cytosol | - | - | -
(reversible) | N-retinylidene-N-retinylethanolamine + phosphatidate-LD-PE pool => A2PE + H2O | cytosol | - | - | -
(reversible) | A2PE + FADH2 => A2PE-H2 + FAD | cytosol | - | - | -
(No2) | 0.15432 prot_Q8IZV5 [extracellular] + pmet_HMR_6630 [cytosol] => H+ [cytosol] + NADPH [cytosol] + retinal [cytosol] | several | - | RDH10 | -
(No3) | pmet_HMR_6630 [cytosol] + 0.15432 prot_O75911 [extracellular] => H+ [cytosol] + NADPH [cytosol] + retinal [cytosol] | several | - | DHRS3 | -
(arm) | NAD+ + retinol => pmet_HMR_6631 | cytosol | - | HSD17B6 or RDH5 or ADH5 | -
(No1) | 0.00098155 prot_O14756 [extracellular] + pmet_HMR_6631 [cytosol] => H+ [cytosol] + NADH [cytosol] + retinal [cytosol] | several | - | HSD17B6 | -
(No2) | pmet_HMR_6631 [cytosol] + 2.2401e-09 prot_Q92781 [extracellular] => H+ [cytosol] + NADH [cytosol] + retinal [cytosol] | several | - | RDH5 | -
(No3) | 1.5288e-07 prot_P11766 [extracellular] + pmet_HMR_6631 [cytosol] => H+ [cytosol] + NADH [cytosol] + retinal [cytosol] | several | - | ADH5 | -
(No1) | NADPH [cytosol] + O2 [cytosol] + retinol [cytosol] + 1.177e-05 prot_O43174 [extracellular] => 4-oxoretinol [cytosol] + H+ [cytosol] + H2O [cytosol] + NADP+ [cytosol] | several | - | CYP26A1 | -
(arm) | PC-LD pool + retinol => pmet_HMR_6635 | cytosol | - | DGAT2 or DGAT1 | -
(No1) | 0.031746 prot_Q96PD7 [extracellular] + pmet_HMR_6635 [cytosol] => 1-lysolecithin pool [cytosol] + retinyl-ester [cytosol] | several | - | DGAT2 | -
(arm) | H2O + retinyl-ester => pmet_HMR_6636 | cytosol | - | PNPLA4 or LIPE or DAGLB or CES2 or PNPLA2 or CES1 or PNLIPRP2 | -
(No1) | 3.1095e-08 prot_P41247 [extracellular] + pmet_HMR_6636 [cytosol] => fatty acid-retinol pool [cytosol] + retinol [cytosol] | several | - | PNPLA4 | -
(No1) | H+ [cytosol] + NADPH [cytosol] + O2 [cytosol] + retinol [cytosol] + 1.177e-05 prot_Q9NR63 [extracellular] => 4-hydroxyvitamin A1 [cytosol] + H2O [cytosol] + NADP+ [cytosol] | several | - | CYP26B1 | -
(No2) | 3.4722e-07 prot_Q05469 [extracellular] + pmet_HMR_6636 [cytosol] => fatty acid-retinol pool [cytosol] + retinol [cytosol] | several | - | LIPE | -
(No3) | 4.2735e-08 prot_Q8NCG7 [extracellular] + pmet_HMR_6636 [cytosol] => fatty acid-retinol pool [cytosol] + retinol [cytosol] | several | - | DAGLB | -
(No4) | 4.2669e-07 prot_O00748 [extracellular] + pmet_HMR_6636 [cytosol] => fatty acid-retinol pool [cytosol] + retinol [cytosol] | several | - | CES2 | -
(No5) | 3.1095e-08 prot_Q96AD5 [extracellular] + pmet_HMR_6636 [cytosol] => fatty acid-retinol pool [cytosol] + retinol [cytosol] | several | - | PNPLA2 | -
(No6) | 4.2669e-07 prot_P23141 [extracellular] + pmet_HMR_6636 [cytosol] => fatty acid-retinol pool [cytosol] + retinol [cytosol] | several | - | CES1 | -
(No7) | 3.1095e-08 prot_P54317 [extracellular] + pmet_HMR_6636 [cytosol] => fatty acid-retinol pool [cytosol] + retinol [cytosol] | several | - | PNLIPRP2 | -
(No2) | 0.031746 prot_O75907 [extracellular] + pmet_HMR_6635 [cytosol] => 1-lysolecithin pool [cytosol] + retinyl-ester [cytosol] | several | - | DGAT1 | -
(No2) | 2.2401e-09 prot_Q92781 [extracellular] + pmet_HMR_6638 [cytosol] => 11-cis-retinol [cytosol] + NAD+ [cytosol] | several | - | RDH5 | -
(No3) | 0.00021044 prot_Q9BTZ2 [extracellular] + pmet_HMR_6638 [cytosol] => 11-cis-retinol [cytosol] + NAD+ [cytosol] | several | - | DHRS4 | -
(No4) | pmet_HMR_6638 [cytosol] + 5.4466e-07 prot_Q6PKH6 [extracellular] => 11-cis-retinol [cytosol] + NAD+ [cytosol] | several | - | DHRS4L2 | -
(No5) | pmet_HMR_6638 [cytosol] + 0.00021044 prot_P10745 [extracellular] => 11-cis-retinol [cytosol] + NAD+ [cytosol] | several | - | RBP3 | -

Genes: RBP2, RDH11, RDH10, DHRS3, HSD17B6, RDH5, ADH5, CYP26A1, DGAT2, DGAT1, PNPLA4, LIPE, DAGLB, CES2, PNPLA2, CES1, PNLIPRP2, DHRS4, DHRS4L2, RBP3, CYP26B1, ALDH1A1, CYP1A2, CYP2D6, CYP1A1, CYP4F11, GSTM1, UGT2B10